A KEGG organism pathway
Organism: Fibrobacter succinogenes (Prokaryotes > Bacteria > Fibrobacterota > Fibrobacter)
Derived from the reference map by orthology, which does not show that the pathway is active here.
Only part of this genome's gene assignments is listed here. (part 2 of 2)

[Further reactions]
L-Methionine <=> S-Adenosyl-L-methionine. Orthophosphate + Diphosphate + S-Adenosyl-L-methionine <=> ATP + L-Methionine + H2O (R00177, EC 2.5.1.6). Catalysed by S-adenosylmethionine synthetase: metK (FSU_0038).
Phosphoenolpyruvate <=> 3-Phosphonopyruvate (R00661, EC 5.4.2.9). Catalysed by phosphoenolpyruvate phosphomutase / 2-hydroxyethylphosphonate cytidylyltransferase: FSU_1439.
3-Phosphonopyruvate <=> Phosphonoacetaldehyde. 3-Phosphonopyruvate <=> Phosphonoacetaldehyde + CO2 (R04053, EC 4.1.1.82). Catalysed by phosphonopyruvate decarboxylase: FSU_1438.
2-Hydroxyethylphosphonate <=> Cytidine 5'-{[hydroxy(2-hydroxyethyl)phosphonoyl]phosphate}. 2-Hydroxyethylphosphonate + CTP <=> Cytidine 5'-{[hydroxy(2-hydroxyethyl)phosphonoyl]phosphate} + Diphosphate (R12498, EC 2.7.7.104). Catalysed by phosphoenolpyruvate phosphomutase / 2-hydroxyethylphosphonate cytidylyltransferase: FSU_1439.
Citrate <=> cis-Aconitate. Citrate <=> cis-Aconitate + H2O (R01325, EC 4.2.1.3). Catalysed by aconitate hydratase A / 2-methylisocitrate dehydratase: acn (FSU_0588).
cis-Aconitate <=> Isocitrate. Isocitrate <=> cis-Aconitate + H2O (R01900, EC 4.2.1.3). Catalysed by aconitate hydratase A / 2-methylisocitrate dehydratase: acn.
(S)-Malate <=> Oxaloacetate. (S)-Malate + NAD+ <=> Oxaloacetate + NADH + H+ (R00342, EC 1.1.1.37). Catalysed by malate dehydrogenase: mdh (FSU_3185).
Chorismate <=> Prephenate (R01715, EC 5.4.99.5). Catalysed by chorismate mutase: FSU_3128.
Phenylpyruvate <=> L-Phenylalanine. L-Phenylalanine + 2-Oxoglutarate <=> Phenylpyruvate + L-Glutamate (R00694, EC 2.6.1.1, 2.6.1.9). Catalysed by aspartate aminotransferase: FSU_0518; histidinol-phosphate aminotransferase: hisC_1, hisC_2.
trans,trans-Farnesyl diphosphate <=> di-trans,poly-cis-Undecaprenyl diphosphate. trans,trans-Farnesyl diphosphate + 8 Isopentenyl diphosphate <=> di-trans,poly-cis-Undecaprenyl diphosphate + 8 Diphosphate (R06447, EC 2.5.1.31). Catalysed by undecaprenyl diphosphate synthase: uppS (FSU_2354).
trans,trans-Farnesyl diphosphate <=> all-trans-Octaprenyl diphosphate. trans,trans-Farnesyl diphosphate + 5 Isopentenyl diphosphate <=> all-trans-Octaprenyl diphosphate + 5 Diphosphate (R09248, EC 2.5.1.90). Catalysed by octaprenyl-diphosphate synthase: FSU_1299.
Acyl-carrier protein + Malonyl-CoA <=> Malonyl-[acyl-carrier protein]. Malonyl-CoA + Acyl-carrier protein <=> CoA + Malonyl-[acyl-carrier protein] (R01626, EC 2.3.1.39). Catalysed by [acyl-carrier-protein] S-malonyltransferase: fabD (FSU_0059).
Acetaldehyde <=> Acetate. Acetaldehyde + NAD+ + H2O <=> Acetate + NADH + H+ (R00710, EC 1.2.1.3). Catalysed by aldehyde dehydrogenase (NAD+): ald (FSU_0366).
Acetate <=> Acetyl-CoA. ATP + Acetate + CoA <=> AMP + Diphosphate + Acetyl-CoA (R00235, EC 6.2.1.1). Catalysed by acetyl-CoA synthetase: FSU_0296.
cis-beta-D-Glucosyl-2-hydroxycinnamate <=> cis-2-Hydroxycinnamate. cis-beta-D-Glucosyl-2-hydroxycinnamate + H2O <=> cis-2-Hydroxycinnamate + D-Glucose (R04998, EC 3.2.1.21). Catalysed by beta-glucosidase: FSU_2592.
Malonyl-CoA <=> Dodecanoyl-[acyl-carrier protein]. Malonyl-CoA + Acetyl-CoA <=> Dodecanoyl-[acyl-carrier protein] (R11671). Catalysed by 3-oxoacyl-[acyl-carrier protein] reductase: FSU_0062, FSU_0265, fabG (FSU_2539); [acyl-carrier-protein] S-malonyltransferase: fabD.
L-Aspartate <=> Oxaloacetate. L-Aspartate + 2-Oxoglutarate <=> Oxaloacetate + L-Glutamate (R00355, EC 2.6.1.1). Catalysed by aspartate aminotransferase: FSU_0518.
2,3-Bis-(O-geranylgeranyl)-sn-glycerol 1-phosphate <=> 2,3-Bis-(O-phytanyl)-sn-glycerol 1-phosphate. 2,3-Bis-(O-phytanyl)-sn-glycerol 1-phosphate + 8 NAD+ <=> 2,3-Bis-(O-geranylgeranyl)-sn-glycerol 1-phosphate + 8 NADH + 8 H+ (R10325, EC 1.3.1.101). Catalysed by digeranylgeranylglycerophospholipid reductase: FSU_0745, FSU_2657.
2,3-Bis-(O-geranylgeranyl)-sn-glycerol 1-phosphate <=> 2,3-Bis-(O-phytanyl)-sn-glycerol 1-phosphate. 2,3-Bis-(O-phytanyl)-sn-glycerol 1-phosphate + 8 NADP+ <=> 2,3-Bis-(O-geranylgeranyl)-sn-glycerol 1-phosphate + 8 NADPH + 8 H+ (R10326, EC 1.3.1.101). Catalysed by digeranylgeranylglycerophospholipid reductase: FSU_0745, FSU_2657.
2,3-Bis-(O-geranylgeranyl)-sn-glycerol 1-phosphate <=> 2,3-Bis-(O-phytanyl)-sn-glycerol 1-phosphate. 2,3-Bis-(O-phytanyl)-sn-glycerol 1-phosphate + Acceptor <=> 2,3-Bis-(O-geranylgeranyl)-sn-glycerol 1-phosphate + Reduced acceptor (R10331, EC 1.3.7.11). Catalysed by digeranylgeranylglycerophospholipid reductase: FSU_0745, FSU_2657.
Pyruvate <=> Acetyl-CoA. 2 Reduced ferredoxin + Acetyl-CoA + CO2 + 2 H+ <=> 2 Oxidized ferredoxin + Pyruvate + CoA (R01196, EC 1.2.7.1). Catalysed by pyruvate-ferredoxin/flavodoxin oxidoreductase: nifJ (FSU_0139).
Oxaloacetate <=> Phosphoenolpyruvate. GTP + Oxaloacetate <=> GDP + Phosphoenolpyruvate + CO2 (R00431, EC 4.1.1.32). Catalysed by phosphoenolpyruvate carboxykinase (GTP): pckG (FSU_0213).
Oxaloacetate <=> Phosphoenolpyruvate. ITP + Oxaloacetate <=> IDP + Phosphoenolpyruvate + CO2 (R00726, EC 4.1.1.32). Catalysed by phosphoenolpyruvate carboxykinase (GTP): pckG.
4-Coumarate <=> 4-Hydroxystyrene. 4-Coumarate <=> 4-Hydroxystyrene + CO2 (R02952, EC 4.1.1.102). Catalysed by flavin prenyltransferase: ubiX.
L-Tyrosine <=> 3-(4-Hydroxyphenyl)pyruvate. L-Tyrosine + 2-Oxoglutarate <=> 3-(4-Hydroxyphenyl)pyruvate + L-Glutamate (R00734, EC 2.6.1.1, 2.6.1.9). Catalysed by aspartate aminotransferase: FSU_0518; histidinol-phosphate aminotransferase: hisC_1, hisC_2.
Dimethylallyl diphosphate <=> tRNA containing 6-isopentenyladenosine. Dimethylallyl diphosphate + tRNA adenine <=> Diphosphate + tRNA containing 6-isopentenyladenosine (R01122, EC 2.5.1.75). Catalysed by tRNA dimethylallyltransferase: miaA (FSU_1105).
Dimethylallyl diphosphate <=> 1-Hydroxy-2-methyl-2-butenyl 4-diphosphate. Dimethylallyl diphosphate + 2 Oxidized ferredoxin + H2O <=> 1-Hydroxy-2-methyl-2-butenyl 4-diphosphate + 2 Reduced ferredoxin + 2 H+ (R08210, EC 1.17.7.4). Catalysed by 4-hydroxy-3-methylbut-2-en-1-yl diphosphate reductase: ispH.
3-[(1-Carboxyvinyl)oxy]benzoate <=> 6-Amino-6-deoxyfutalosine. S-Adenosyl-L-methionine + 3-[(1-Carboxyvinyl)oxy]benzoate + H2O <=> 6-Amino-6-deoxyfutalosine + L-Methionine + HCO3- (R10667, EC 2.5.1.120). Catalysed by aminodeoxyfutalosine synthase: FSU_2870.
Dehypoxanthine futalosine <=> Cyclic dehypoxanthine futalosine. Dehypoxanthine futalosine + S-Adenosyl-L-methionine <=> Cyclic dehypoxanthine futalosine + 5'-Deoxyadenosine + L-Methionine (R08588, EC 1.21.98.1). Catalysed by cyclic dehypoxanthinyl futalosine synthase: FSU_2467.
Futalosine <=> Dehypoxanthine futalosine. Futalosine + H2O <=> Dehypoxanthine futalosine + Hypoxanthine (R08587, EC 3.2.2.26). Catalysed by futalosine hydrolase: FSU_2393.
Diacetyl <=> (S)-Acetoin. Diacetyl + NADH + H+ <=> (S)-Acetoin + NAD+ (R09078, EC 1.1.1.304). Catalysed by meso-butanediol dehydrogenase / (S,S)-butanediol dehydrogenase / diacetyl reductase: FSU_1055.
L-Valine <=> 3-Methyl-2-oxobutanoic acid. L-Valine + Pyruvate <=> 3-Methyl-2-oxobutanoic acid + L-Alanine (R01215, EC 2.6.1.66). Catalysed by alanine-synthesizing transaminase: FSU_2911.
L-Glutamate <=> 2-Oxoglutarate. 2 L-Glutamate + NADP+ <=> L-Glutamine + 2-Oxoglutarate + NADPH + H+ (R00114, EC 1.4.1.13). Catalysed by glutamate synthase (NADPH) large chain: gltB (FSU_2320); glutamate synthase (NADPH) small chain: gltA_2 (FSU_1347), gltD (FSU_2321).
L-Glutamate <=> L-Glutamyl 5-phosphate. ATP + L-Glutamate <=> ADP + L-Glutamyl 5-phosphate (R00239, EC 2.7.2.11). Catalysed by glutamate 5-kinase: proB (FSU_0597).
L-Glutamate <=> N-Acetyl-L-glutamate. Acetyl-CoA + L-Glutamate <=> CoA + N-Acetyl-L-glutamate (R00259, EC 2.3.1.1). Catalysed by glutamate N-acetyltransferase / amino-acid N-acetyltransferase: argJ (FSU_0655); amino-acid N-acetyltransferase: argA (FSU_1986).
N-Acetyl-L-glutamate <=> N-Acetyl-L-glutamate 5-phosphate. ATP + N-Acetyl-L-glutamate <=> ADP + N-Acetyl-L-glutamate 5-phosphate (R02649, EC 2.7.2.8). Catalysed by acetylglutamate kinase: argB (FSU_2745).
3-Phospho-D-glycerate <=> 3-Phospho-D-glyceroyl phosphate. ATP + 3-Phospho-D-glycerate <=> ADP + 3-Phospho-D-glyceroyl phosphate (R01512, EC 2.7.2.3). Catalysed by phosphoglycerate kinase: pgk (FSU_0796).
3-Phospho-D-glycerate <=> 3-Phosphonooxypyruvate. 3-Phospho-D-glycerate + NAD+ <=> 3-Phosphonooxypyruvate + NADH + H+ (R01513, EC 1.1.1.95). Catalysed by D-3-phosphoglycerate dehydrogenase / 2-oxoglutarate reductase: FSU_2951, FSU_3229.
L-Serine <=> O-Phospho-L-serine. O-Phospho-L-serine + H2O <=> L-Serine + Orthophosphate (R00582, EC 3.1.3.3). Catalysed by phosphoserine / homoserine phosphotransferase: thrH.
O-Phospho-L-serine <=> 3-Phosphonooxypyruvate. O-Phospho-L-serine + 2-Oxoglutarate <=> 3-Phosphonooxypyruvate + L-Glutamate (R04173, EC 2.6.1.52). Catalysed by phosphoserine aminotransferase: serC (FSU_1007).
L-Cystathionine <=> L-Homocysteine. L-Cystathionine + H2O <=> L-Homocysteine + Ammonia + Pyruvate (R01286, EC 4.4.1.13). Catalysed by cysteine-S-conjugate beta-lyase: FSU_1537; cysteine-S-conjugate beta-lyase: FSU_1556.
L-Homocysteine <=> L-Methionine. 5-Methyltetrahydrofolate + L-Homocysteine <=> Tetrahydrofolate + L-Methionine (R00946, EC 2.1.1.13). Catalysed by 5-methyltetrahydrofolate--homocysteine methyltransferase: metH (FSU_1627).
2-(2'-Methylthio)ethylmalic acid <=> 3-(2'-Methylthio)ethylmalic acid (R08620, EC 4.2.1.170). Catalysed by 3-isopropylmalate/(R)-2-methylmalate dehydratase large subunit: leuC.
2-Oxo-5-methylthiopentanoic acid <=> Homomethionine. 2-Oxo-5-methylthiopentanoic acid + L-Amino acid <=> Homomethionine + 2-Oxo acid (R08622, EC 2.6.1.-). Catalysed by branched-chain amino acid aminotransferase: ilvE.
2-Phospho-D-glycerate <=> Phosphoenolpyruvate. 2-Phospho-D-glycerate <=> Phosphoenolpyruvate + H2O (R00658, EC 4.2.1.11). Catalysed by enolase 1/2/3: eno (FSU_1724).
2-Phospho-D-glycerate <=> 3-Phospho-D-glycerate (R01518, EC 5.4.2.12). Catalysed by 2,3-bisphosphoglycerate-independent phosphoglycerate mutase: gpmI (FSU_1209).
Ammonia <=> L-Glutamine. L-Glutamine + H2O <=> L-Glutamate + Ammonia (R00256, EC 6.3.5.5). Catalysed by carbamoyl-phosphate synthase large subunit: carB_1, carB_2; carbamoyl-phosphate synthase small subunit: carA.
L-Proline <=> (S)-1-Pyrroline-5-carboxylate. L-Proline + NAD+ <=> (S)-1-Pyrroline-5-carboxylate + NADH + H+ (R01248, EC 1.5.1.2). Catalysed by pyrroline-5-carboxylate reductase: proC (FSU_2989).
L-Proline <=> (S)-1-Pyrroline-5-carboxylate. L-Proline + NADP+ <=> (S)-1-Pyrroline-5-carboxylate + NADPH + H+ (R01251, EC 1.5.1.2). Catalysed by pyrroline-5-carboxylate reductase: proC.
Links D-Glyceraldehyde and D-Glycerate. D-Glyceraldehyde + NAD+ + H2O <=> D-Glycerate + NADH + H+ (R01752, EC 1.2.1.3). Catalysed by aldehyde dehydrogenase (NAD+): ald.
CDP-diacylglycerol <=> Phosphatidylserine. CDP-diacylglycerol + L-Serine <=> CMP + Phosphatidylserine (R01800, EC 2.7.8.8). Catalysed by CDP-diacylglycerol---serine O-phosphatidyltransferase: FSU_0852.
Phosphatidylserine <=> Phosphatidylethanolamine. Phosphatidylserine <=> Phosphatidylethanolamine + CO2 (R02055, EC 4.1.1.65). Catalysed by phosphatidylserine decarboxylase: psd (FSU_1012).
Phosphatidate <=> CDP-diacylglycerol. CTP + Phosphatidate <=> Diphosphate + CDP-diacylglycerol (R01799, EC 2.7.7.41). Catalysed by phosphatidate cytidylyltransferase: cdsA (FSU_2355).
Phosphatidate <=> 1-Acyl-sn-glycerol 3-phosphate. Phosphatidate + CoA <=> 1-Acyl-sn-glycerol 3-phosphate + Acyl-CoA (R02241, EC 2.3.1.51). Catalysed by 1-acyl-sn-glycerol-3-phosphate acyltransferase: FSU_0064, FSU_1566.
ADP <=> ATP. ATP + NDP <=> ADP + Nucleoside triphosphate (R00331, EC 2.7.4.6). Catalysed by nucleoside-diphosphate kinase: ndk (FSU_3059).
L-Glutamate 5-semialdehyde <=> L-Glutamyl 5-phosphate. L-Glutamate 5-semialdehyde + Orthophosphate + NADP+ <=> L-Glutamyl 5-phosphate + NADPH + H+ (R03313, EC 1.2.1.41). Catalysed by glutamate-5-semialdehyde dehydrogenase: proA (FSU_0316).
N-Acetyl-L-glutamate 5-semialdehyde <=> N-Acetyl-L-glutamate 5-phosphate. N-Acetyl-L-glutamate 5-semialdehyde + Orthophosphate + NADP+ <=> N-Acetyl-L-glutamate 5-phosphate + NADPH + H+ (R03443, EC 1.2.1.38). Catalysed by N-acetyl-gamma-glutamyl-phosphate reductase: argC (FSU_0754).
S-Adenosylmethioninamine + Putrescine <=> Spermidine. S-Adenosylmethioninamine + Putrescine <=> 5'-Methylthioadenosine + Spermidine (R01920, EC 2.5.1.16). Catalysed by spermidine synthase: FSU_1626.
sn-Glycerol 3-phosphate <=> Glycerone phosphate. sn-Glycerol 3-phosphate + NAD+ <=> Glycerone phosphate + NADH + H+ (R00842, EC 1.1.1.94). Catalysed by glycerol-3-phosphate dehydrogenase (NAD(P)+): gpsA (FSU_2791).
sn-Glycerol 3-phosphate <=> Glycerone phosphate. sn-Glycerol 3-phosphate + NADP+ <=> Glycerone phosphate + NADPH + H+ (R00844, EC 1.1.1.94). Catalysed by glycerol-3-phosphate dehydrogenase (NAD(P)+): gpsA.
D-Ribulose 5-phosphate <=> D-Xylulose 5-phosphate (R01529, EC 5.1.3.1). Catalysed by ribulose-phosphate 3-epimerase: rpe (FSU_2017).
2-Polyprenyl-6-methoxy-1,4-benzoquinone <=> 2-Polyprenyl-3-methyl-6-methoxy-1,4-benzoquinone. 2-Polyprenyl-6-methoxy-1,4-benzoquinone + S-Adenosyl-L-methionine <=> 2-Polyprenyl-3-methyl-6-methoxy-1,4-benzoquinone + S-Adenosyl-L-homocysteine (R08774). Catalysed by demethylmenaquinone methyltransferase / 2-methoxy-6-polyprenyl-1,4-benzoquinol methylase: FSU_2416.
D-Fructose 6-phosphate <=> D-Fructose 1,6-bisphosphate. ATP + D-Fructose 6-phosphate <=> ADP + D-Fructose 1,6-bisphosphate (R00756, EC 2.7.1.11). Catalysed by 6-phosphofructokinase 1: FSU_1790.
D-Fructose 1,6-bisphosphate <=> Glycerone phosphate + D-Glyceraldehyde 3-phosphate (R01068, EC 4.1.2.13). Catalysed by fructose-bisphosphate aldolase, class II: fbaA (FSU_0150).
D-Glyceraldehyde 3-phosphate <=> Glycerone phosphate (R01015, EC 5.3.1.1). Catalysed by triosephosphate isomerase (TIM): tpiA (FSU_2922).
D-Glyceraldehyde 3-phosphate <=> 3-Phospho-D-glyceroyl phosphate. D-Glyceraldehyde 3-phosphate + Orthophosphate + NAD+ <=> 3-Phospho-D-glyceroyl phosphate + NADH + H+ (R01061, EC 1.2.1.12). Catalysed by glyceraldehyde 3-phosphate dehydrogenase (phosphorylating): gapA (FSU_0503).
D-Glyceraldehyde 3-phosphate + D-Fructose 6-phosphate <=> D-Erythrose 4-phosphate + D-Xylulose 5-phosphate. D-Fructose 6-phosphate + D-Glyceraldehyde 3-phosphate <=> D-Erythrose 4-phosphate + D-Xylulose 5-phosphate (R01067, EC 2.2.1.1). Catalysed by transketolase: tkt (FSU_0815).
D-Glyceraldehyde 3-phosphate + Sedoheptulose 7-phosphate <=> D-Xylulose 5-phosphate + D-Ribose 5-phosphate. Sedoheptulose 7-phosphate + D-Glyceraldehyde 3-phosphate <=> D-Ribose 5-phosphate + D-Xylulose 5-phosphate (R01641, EC 2.2.1.1). Catalysed by transketolase: tkt.
D-Ribose 5-phosphate <=> 5-Phospho-alpha-D-ribose 1-diphosphate. ATP + D-Ribose 5-phosphate <=> AMP + 5-Phospho-alpha-D-ribose 1-diphosphate (R01049, EC 2.7.6.1). Catalysed by ribose-phosphate pyrophosphokinase: prs (FSU_1723).
D-Ribose 5-phosphate <=> D-Ribulose 5-phosphate (R01056, EC 5.3.1.6). Catalysed by ribose 5-phosphate isomerase A: rpiA (FSU_0417).
D-Fructose 6-phosphate <=> D-Fructose 1,6-bisphosphate. Diphosphate + D-Fructose 6-phosphate <=> Orthophosphate + D-Fructose 1,6-bisphosphate (R00764, EC 2.7.1.90). Catalysed by diphosphate-dependent phosphofructokinase: FSU_0236.
Indole <=> L-Tryptophan. L-Serine + Indole <=> L-Tryptophan + H2O (R00674, EC 4.2.1.20). Catalysed by tryptophan synthase alpha chain: trpA; tryptophan synthase beta chain: trpB; tryptophan synthase beta chain: FSU_0310.
meso-2,6-Diaminoheptanedioate <=> L-2-Amino-6-oxoheptanedioate. meso-2,6-Diaminoheptanedioate + NADP+ + H2O <=> L-2-Amino-6-oxoheptanedioate + Ammonia + NADPH + H+ (R02755, EC 1.4.1.16). Catalysed by diaminopimelate dehydrogenase: FSU_0395.
L-Arginine <=> Agmatine. L-Arginine <=> Agmatine + CO2 (R00566, EC 4.1.1.19). Catalysed by arginine decarboxylase: speA (FSU_0921).
Agmatine <=> N-Carbamoylputrescine. Agmatine + H2O <=> N-Carbamoylputrescine + Ammonia (R01416, EC 3.5.3.12). Catalysed by agmatine deiminase: FSU_0241.
Agmatine <=> N1-[(S)-3-amino-3-carboxypropyl]agmatine. N1-[(S)-3-amino-3-carboxypropyl]agmatine + NADP+ + H2O <=> Agmatine + L-Aspartate 4-semialdehyde + NADPH + H+ (R13291, EC 1.5.1.55). Catalysed by carboxyaminopropylagmatine dehydrogenase: FSU_0920.
N1-[(S)-3-amino-3-carboxypropyl]agmatine <=> N1-(3-Aminopropyl)agmatine. N1-[(S)-3-amino-3-carboxypropyl]agmatine <=> N1-(3-Aminopropyl)agmatine + CO2 (R13284, EC 4.1.1.127). Catalysed by carboxyaminopropylagmatine decarboxylase: nspC (FSU_0741).
Prephenate <=> 3-(4-Hydroxyphenyl)pyruvate. Prephenate + NAD+ <=> 3-(4-Hydroxyphenyl)pyruvate + CO2 + NADH + H+ (R01728, EC 1.3.1.12). Catalysed by prephenate dehydrogenase: FSU_3129.
Isocitrate <=> Oxalosuccinate. Isocitrate + NADP+ <=> Oxalosuccinate + NADPH + H+ (R01899, EC 1.1.1.42). Catalysed by isocitrate dehydrogenase: icd (FSU_1111).
Oxalosuccinate <=> 2-Oxoglutarate. Oxalosuccinate <=> 2-Oxoglutarate + CO2 (R00268, EC 1.1.1.42). Catalysed by isocitrate dehydrogenase: icd.
(S)-Malate <=> Fumarate. (S)-Malate <=> Fumarate + H2O (R01082, EC 4.2.1.2). Catalysed by fumarate hydratase, class I: fumB (FSU_0807); fumarate hydratase subunit alpha: FSU_3231; fumarate hydratase subunit beta: FSU_3233.
D-Glucose 1-phosphate <=> ADP-glucose. ADP-glucose + H2O <=> AMP + D-Glucose 1-phosphate (R00951, EC 3.6.1.21). Catalysed by ADP-sugar diphosphatase: FSU_2838.
alpha-D-Glucose 6-phosphate <=> beta-D-Glucose 6-phosphate (R02739, EC 5.3.1.9). Catalysed by glucose-6-phosphate isomerase: gpi (FSU_1665).
alpha-D-Glucose 6-phosphate <=> beta-D-Fructose 6-phosphate (R02740, EC 5.3.1.9). Catalysed by glucose-6-phosphate isomerase: gpi.
alpha-D-Glucose 6-phosphate <=> D-Fructose 6-phosphate (R13199, EC 5.3.1.9). Catalysed by glucose-6-phosphate isomerase: gpi.
D-Glucose 6-phosphate <=> D-Fructose 6-phosphate (R00771, EC 5.3.1.9). Catalysed by glucose-6-phosphate isomerase: gpi.
1D-myo-Inositol 3-phosphate <=> myo-Inositol. 1D-myo-Inositol 3-phosphate + H2O <=> myo-Inositol + Orthophosphate (R01187, EC 3.1.3.25). Catalysed by myo-inositol-1(or 4)-monophosphatase: suhB (FSU_0056).
Starch <=> D-Glucose 1-phosphate. Starch + Orthophosphate <=> Amylose + D-Glucose 1-phosphate (R02111, EC 2.4.1.1). Catalysed by glycogen phosphorylase: glgP (FSU_2626); 4-alpha-glucanotransferase: FSU_1304; 4-alpha-glucanotransferase: FSU_1098.
Starch <=> Maltose + Dextrin. Starch <=> Dextrin + Maltose (R02112, EC 3.2.1.133). Catalysed by cyclomaltodextrinase / maltogenic alpha-amylase / neopullulanase: FSU_1303.
Maltodextrin <=> Maltose. Maltodextrin + H2O <=> Maltose (R11262, EC 3.2.1.133). Catalysed by cyclomaltodextrinase / maltogenic alpha-amylase / neopullulanase: FSU_1303.
L-Homoserine <=> O-Succinyl-L-homoserine. Succinyl-CoA + L-Homoserine <=> CoA + O-Succinyl-L-homoserine (R01777, EC 2.3.1.46). Catalysed by homoserine O-acetyltransferase/O-succinyltransferase: metXW (FSU_0385).
Succinate <=> Fumarate. Quinone + Succinate <=> Hydroquinone + Fumarate (R02164, EC 1.3.5.1). Catalysed by succinate dehydrogenase flavoprotein subunit: fdrA (FSU_3061); succinate dehydrogenase iron-sulfur subunit: fdrB (FSU_3062), FSU_3070; succinate dehydrogenase cytochrome b subunit: frdC (FSU_3060).
Succinate <=> Succinyl-CoA. Succinyl-CoA + Acetate <=> Acetyl-CoA + Succinate (R10343, EC 2.8.3.18). Catalysed by succinyl-CoA:acetate CoA-transferase: FSU_2081.
Aminofructose 6-phosphate <=> Iminoerythrose 4-phosphate. Aminofructose 6-phosphate + D-Ribose 5-phosphate <=> Iminoerythrose 4-phosphate + Sedoheptulose 7-phosphate (R06590, EC 2.2.1.1). Catalysed by transketolase: tkt.
AMP <=> ADP. ATP + AMP <=> 2 ADP (R00127, EC 2.7.4.3). Catalysed by adenylate kinase: adk (FSU_3209).
IMP <=> 1-(5'-Phosphoribosyl)-5-formamido-4-imidazolecarboxamide. IMP + H2O <=> 1-(5'-Phosphoribosyl)-5-formamido-4-imidazolecarboxamide (R01127, EC 3.5.4.10). Catalysed by phosphoribosylaminoimidazolecarboxamide formyltransferase / IMP cyclohydrolase: FSU_0130.
IMP <=> Xanthosine 5'-phosphate. IMP + NAD+ + H2O <=> Xanthosine 5'-phosphate + NADH + H+ (R01130, EC 1.1.1.205). Catalysed by IMP dehydrogenase: guaB (FSU_3016).
Xanthosine 5'-phosphate <=> Xanthine. Xanthosine 5'-phosphate + Diphosphate <=> Xanthine + 5-Phospho-alpha-D-ribose 1-diphosphate (R02142, EC 2.4.2.22, 2.4.2.8). Catalysed by hypoxanthine phosphoribosyltransferase: hpt (FSU_1170); xanthine phosphoribosyltransferase: xpt (FSU_2152).
Xanthosine 5'-phosphate <=> Xanthosine. Xanthosine 5'-phosphate + H2O <=> Xanthosine + Orthophosphate (R02719, EC 3.1.3.5). Catalysed by 5'/3'-nucleotidase: surE (FSU_0779); 5'-nucleotidase / UDP-sugar diphosphatase: FSU_0109.
L-Asparagine <=> L-Aspartate. L-Asparagine + H2O <=> L-Aspartate + Ammonia (R00485, EC 3.5.1.1). Catalysed by L-asparaginase: ansB (FSU_1015).
Sulfate <=> Adenylyl sulfate. ATP + Sulfate <=> Diphosphate + Adenylyl sulfate (R00529, EC 2.7.7.4). Catalysed by sulfate adenylyltransferase subunit 1: cysN (FSU_0550); sulfate adenylyltransferase subunit 2: cysD (FSU_0549).
5-Phosphoribosylamine <=> 5-Phospho-alpha-D-ribose 1-diphosphate. 5-Phosphoribosylamine + Diphosphate + L-Glutamate <=> L-Glutamine + 5-Phospho-alpha-D-ribose 1-diphosphate + H2O (R01072, EC 2.4.2.14). Catalysed by amidophosphoribosyltransferase: purF (FSU_0445), FSU_1144.
L-Leucine <=> 4-Methyl-2-oxopentanoate. L-Leucine + 2-Oxoglutarate <=> 4-Methyl-2-oxopentanoate + L-Glutamate (R01090, EC 2.6.1.42). Catalysed by branched-chain amino acid aminotransferase: ilvE.
Butanoyl-CoA <=> Crotonoyl-CoA. Butanoyl-CoA + NAD+ <=> Crotonoyl-CoA + NADH + H+ (R01171, EC 1.3.1.44). Catalysed by enoyl-[acyl-carrier protein] reductase / trans-2-enoyl-CoA reductase (NAD+): FSU_1176.
Prunasin <=> Mandelonitrile. Prunasin + H2O <=> Mandelonitrile + D-Glucose (R02558, EC 3.2.1.21). Catalysed by beta-glucosidase: FSU_2592.
Prunasin <=> Amygdalin. Prunasin + D-Glucose <=> Amygdalin + H2O (R02985, EC 3.2.1.21). Catalysed by beta-glucosidase: FSU_2592.
(S,S)-Butane-2,3-diol <=> (S)-Acetoin. (S,S)-Butane-2,3-diol + NAD+ <=> (S)-Acetoin + NADH + H+ (R03707, EC 1.1.1.76). Catalysed by meso-butanediol dehydrogenase / (S,S)-butanediol dehydrogenase / diacetyl reductase: FSU_1055.
5-Phosphoribosylamine <=> 5'-Phosphoribosylglycinamide. ATP + 5-Phosphoribosylamine + Glycine <=> ADP + Orthophosphate + 5'-Phosphoribosylglycinamide (R04144, EC 6.3.4.13). Catalysed by phosphoribosylamine---glycine ligase: purD (FSU_2374).
5'-Phosphoribosylglycinamide <=> 5'-Phosphoribosyl-N-formylglycinamide. 10-Formyltetrahydrofolate + 5'-Phosphoribosylglycinamide <=> Tetrahydrofolate + 5'-Phosphoribosyl-N-formylglycinamide (R04325, EC 2.1.2.2). Catalysed by phosphoribosylglycinamide formyltransferase 1: purN (FSU_3274).
5'-Phosphoribosyl-N-formylglycinamide <=> 2-(Formamido)-N1-(5'-phosphoribosyl)acetamidine. ATP + 5'-Phosphoribosyl-N-formylglycinamide + L-Glutamine + H2O <=> ADP + Orthophosphate + 2-(Formamido)-N1-(5'-phosphoribosyl)acetamidine + L-Glutamate (R04463, EC 6.3.5.3). Catalysed by phosphoribosylformylglycinamidine synthase: purL (FSU_0356).
2-(Formamido)-N1-(5'-phosphoribosyl)acetamidine <=> Aminoimidazole ribotide. ATP + 2-(Formamido)-N1-(5'-phosphoribosyl)acetamidine <=> ADP + Orthophosphate + Aminoimidazole ribotide (R04208, EC 6.3.3.1). Catalysed by phosphoribosylformylglycinamidine cyclo-ligase: purM (FSU_1946).
5-Carboxyamino-1-(5-phospho-D-ribosyl)imidazole <=> 1-(5-Phospho-D-ribosyl)-5-amino-4-imidazolecarboxylate (R07405, EC 5.4.99.18). Catalysed by 5-(carboxyamino)imidazole ribonucleotide mutase: purE (FSU_2375).
1-(5-Phospho-D-ribosyl)-5-amino-4-imidazolecarboxylate <=> 1-(5'-Phosphoribosyl)-5-amino-4-(N-succinocarboxamide)-imidazole. ATP + 1-(5-Phospho-D-ribosyl)-5-amino-4-imidazolecarboxylate + L-Aspartate <=> ADP + Orthophosphate + 1-(5'-Phosphoribosyl)-5-amino-4-(N-succinocarboxamide)-imidazole (R04591, EC 6.3.2.6). Catalysed by phosphoribosylaminoimidazole-succinocarboxamide synthase: purC (FSU_0618).
1-(5'-Phosphoribosyl)-5-amino-4-(N-succinocarboxamide)-imidazole <=> 1-(5'-Phosphoribosyl)-5-amino-4-imidazolecarboxamide. 1-(5'-Phosphoribosyl)-5-amino-4-(N-succinocarboxamide)-imidazole <=> Fumarate + 1-(5'-Phosphoribosyl)-5-amino-4-imidazolecarboxamide (R04559, EC 4.3.2.2). Catalysed by adenylosuccinate lyase: purB (FSU_0110).
1-(5'-Phosphoribosyl)-5-amino-4-imidazolecarboxamide <=> 1-(5'-Phosphoribosyl)-5-formamido-4-imidazolecarboxamide. 10-Formyltetrahydrofolate + 1-(5'-Phosphoribosyl)-5-amino-4-imidazolecarboxamide <=> Tetrahydrofolate + 1-(5'-Phosphoribosyl)-5-formamido-4-imidazolecarboxamide (R04560, EC 2.1.2.3). Catalysed by phosphoribosylaminoimidazolecarboxamide formyltransferase / IMP cyclohydrolase: FSU_0130.
5'-Phosphoribosylglycinamide <=> 5'-Phosphoribosyl-N-formylglycinamide. Formate + ATP + 5'-Phosphoribosylglycinamide <=> ADP + Orthophosphate + 5'-Phosphoribosyl-N-formylglycinamide (R06974, EC 6.3.1.21). Catalysed by phosphoribosylglycinamide formyltransferase 2: purT (FSU_0980).
2-Octaprenyl-6-methoxy-1,4-benzoquinone <=> 2-Octaprenyl-3-methyl-6-methoxy-1,4-benzoquinone. 2-Octaprenyl-6-methoxy-1,4-benzoquinone + S-Adenosyl-L-methionine <=> 2-Octaprenyl-3-methyl-6-methoxy-1,4-benzoquinone + S-Adenosyl-L-homocysteine (R04990). Catalysed by demethylmenaquinone methyltransferase / 2-methoxy-6-polyprenyl-1,4-benzoquinol methylase: FSU_2416.
meso-2,3-Butanediol <=> (R)-Acetoin. meso-2,3-Butanediol + NAD+ <=> (R)-Acetoin + NADH + H+ (R10505, EC 1.1.1.-). Catalysed by meso-butanediol dehydrogenase / (S,S)-butanediol dehydrogenase / diacetyl reductase: FSU_1055.
UDP-glucose <=> Amylose. UDP-glucose + Amylose <=> UDP + Amylose (R00292, EC 2.4.1.11). Catalysed by glycogen synthase: FSU_1909.

[Other genes on the map]
plsX (FSU_2538): fatty acid/phospholipid synthesis protein PlsX [K03621; EC 2.3.1.274]
FSU_0240: hydrolase, carbon-nitrogen family [K12251; EC 3.5.1.53]

The pathway described above: Biosynthesis of secondary metabolites - Fibrobacter succinogenes
KEGG pathway fsc01110

[Modules complete in this genome]
Lysine biosynthesis, DAP aminotransferase pathway, aspartate => lysine (M00527)
Valine/isoleucine biosynthesis, pyruvate => valine / 2-oxobutanoate => isoleucine (M00019)
Cysteine biosynthesis, serine => cysteine (M00021)
Histidine biosynthesis, PRPP => histidine (M00026)
Pantothenate biosynthesis, valine/L-aspartate => pantothenate (M00119)
Threonine biosynthesis, aspartate => homoserine => threonine (M00018)
Leucine biosynthesis, 2-oxoisovalerate => 2-oxoisocaproate (M00432)
dTDP-L-Rha biosynthesis, Glc-1P => dTDP-L-Rha (M00793)
